One subsystem of Prokaryote_Universal (emmamglass/reconstructor), a genome-scale metabolic model of an organism or community that the file does not name: 3 reactions.
The model file names no subsystems; reactions are grouped by the subsystem or pathway that their identifiers have in BiGG, VMH, KEGG or MetaCyc, so a group may be only a fragment of its pathway.

reaction | equation | compartment | EC | gene rule | PMID
rxn44145_c | ATP + CoA + Mycolipanoic-Acids ⇌ PPi + AMP + H+ + Mycolipanoyl-CoA | cytosol | - | - | -
rxn40574_c | 4 CPD-18565 ⇌ CPD-18567 + 3 CPD-18702 | cytosol | 2.3.1.M11 | - | -
rxn46966_c | Mycolipenyl-CoA + CPD-18702 ⇌ CoA + CPD-18565 | cytosol | 2.3.1.cy | - | -

Subsystem: polyacyltrehalose biosynthesis